Glycosphingolipid biosynthesis - ganglio series in Yersinia pestis (strain D182038)
Subsystem of Path2Models BMID000000141263, a genome-scale metabolic model of Yersinia pestis (strain D182038). It holds 2 reactions and 1 gene.
The model assigns no subsystems; reactions are grouped by the KEGG pathway of their KEGG reaction, so a group may be only a fragment of its pathway. Arrows are two-way because the pipeline did not curate directions.

1. (N-Acetylneuraminyl)-galactosylglucosylceramide N-acetylgalactosaminyltransferase (MNXR56880_i), EC 2.4.1.165, 2.4.1.92
   H(+) + UDP + beta-D-GalNAc-(1->4)-[alpha-Neu5Ac-(2->3)]-beta-D-Gal-(1->4)-beta-D-Glc-(1<->1')-Cer <-> UDP-N-acetyl-alpha-D-galactosamine + alpha-N-acetylneuraminyl-(2->3)-alpha-D-galactosyl-(1->4)-beta-D-glucosyl-(1<->1)-ceramide  (intracellular)
   Genes: YPD8_2304
   KEGG R04584, R04615

2. N-Acetyl-D-galactosaminyl-(N-acetylneuraminyl)-D-galactosyl-D- glucosylceramide N-acetylhexosaminohydrolase (MNXR59672_i), EC 3.2.1.52
   H2O + beta-D-GalNAc-(1->4)-[alpha-Neu5Ac-(2->3)]-beta-D-Gal-(1->4)-beta-D-Glc-(1<->1')-Cer <-> N-acetyl-D-galactosamine + alpha-N-acetylneuraminyl-(2->3)-alpha-D-galactosyl-(1->4)-beta-D-glucosyl-(1<->1)-ceramide  (intracellular)
   Genes: YPD8_2304
   KEGG R04586, R06004